m9-EX_fer_e:2.91Context_Model (extrevaro/e-merlin): Threonine and Lysine Metabolism
Organism: Pseudomonas putida KT2440
14 reactions and 18 genes.
The model file names no subsystems; reactions are grouped by the subsystem or pathway that their identifiers have in BiGG, VMH, KEGG or MetaCyc, so a group may be only a fragment of its pathway.

- L-Aspartate + ATP C10H12N5O13P3 <=> 4-Phospho-L-aspartate + ADP C10H12N5O10P2 in the cytosol. Aspartate kinase (EC 2.7.2.4), encoded by PP_4473.
- L-Aspartate 4-semialdehyde + NADP+ + Phosphate <=> 4-Phospho-L-aspartate + H+ + NADPH in the cytosol. Aspartate-semialdehyde dehydrogenase (EC 1.2.1.11), encoded by PP_1989.
- L-Homoserine + NADP+ <=> L-Aspartate 4-semialdehyde + H+ + NADPH in the cytosol. Homoserine dehydrogenase (NADPH) (EC 1.1.1.3), encoded by PP_0664 or PP_1470.
- L-Aspartate 4-semialdehyde + Pyruvate => 2,3-Dihydrodipicolinate + 2 H2O + H+ in the cytosol. Dihydrodipicolinate synthase, encoded by PP_1237.
- 2,3-Dihydrodipicolinate + H+ + NADPH => NADP+ + 2,3,4,5-Tetrahydrodipicolinate in the cytosol. Dihydrodipicolinate reductase (NADPH) (EC 1.3.1.26), encoded by PP_4725.
- H2O + Succinyl-CoA + 2,3,4,5-Tetrahydrodipicolinate => CoA + N-Succinyl-2-L-amino-6-oxoheptanedioate in the cytosol. Tetrahydrodipicolinate succinylase (EC 2.3.1.117), encoded by PP_1530.
- 2-Oxoglutarate + N-Succinyl-LL-2,6-diaminoheptanedioate <=> L-Glutamate + N-Succinyl-2-L-amino-6-oxoheptanedioate in the cytosol. Succinyldiaminopimelate transaminase (EC 2.6.1.17), encoded by PP_1588 or PP_4481.
- H2O + N-Succinyl-LL-2,6-diaminoheptanedioate => LL-2,6-Diaminoheptanedioate + Succinate in the cytosol. Succinyl-diaminopimelate desuccinylase (EC 3.5.1.18), encoded by PP_1525.
- LL-2,6-Diaminoheptanedioate <=> Meso-2,6-Diaminoheptanedioate in the cytosol. Diaminopimelate epimerase (EC 5.1.1.7), encoded by PP_3790 or PP_5228.
- Meso-2,6-Diaminoheptanedioate + H+ => CO2 + L-Lysine in the cytosol. Diaminopimelate decarboxylase (EC 4.1.1.20), encoded by PP_2077 or PP_5227.
- H+ + L-Lysine => 1,5-Diaminopentane + CO2 in the cytosol. Lysine decarboxylase (EC 4.1.1.18), encoded by PP_4140.
- L-Allo-threonine <=> Acetaldehyde + Glycine in the cytosol. L-allo-Threonine Aldolase, encoded by PP_0321.
- L-Threonine <=> Acetaldehyde + Glycine in the cytosol. Threonine aldolase (EC 4.1.2.48, 4.1.2.5), encoded by PP_0321.
- H2O + O-Phospho-L-homoserine => Phosphate + L-Threonine in the cytosol. Threonine synthase (EC 4.2.3.1), encoded by PP_0662 or PP_1471.

Genes: PP_1989, PP_4473, PP_4725, PP_1237, PP_0664, PP_1470, PP_4140, PP_1525, PP_1588, PP_4481, PP_1530, PP_0321, PP_0662, PP_1471, PP_2077, PP_5227, PP_3790, PP_5228